One subsystem of Path2Models BMID000000142716, a genome-scale metabolic model of Helicobacter pylori Puno120: 5 reactions and 4 genes.
The model assigns no subsystems; reactions are grouped by the KEGG pathway of their KEGG reaction, so a group may be only a fragment of its pathway. Arrows are two-way because the pipeline did not curate directions.

reaction | equation | compartment | EC | gene rule | PMID
alpha-D-Glucose 1-phosphate 1,6-phosphomutase | alpha-D-glucose 6-phosphate(2-) <-> alpha-D-glucose 1-phosphate(2-) | intracellular | 5.4.2.10, 5.4.2.2, 5.4.2.5, 5.4.2.6, 5.4.2.8 | HPPN120_06270 | -
UTP:alpha-D-glucose-1-phosphate uridylyltransferase | H(+) + diphosphate(3-) + UDP-D-glucose(2-) <-> H(+) + UTP (3-) + alpha-D-glucose 1-phosphate(2-) | intracellular | 2.7.7.9 | HPPN120_03485 | -
ATP:alpha-D-glucose 6-phosphotransferase | H(+) + alpha-D-glucose 6-phosphate(2-) + ADP <-> ATP + alpha-D-glucose | intracellular | 2.7.1.1, 2.7.1.2 | HPPN120_05345 | -
alpha-D-Glucose 6-phosphate phosphohydrolase | H2O + alpha-D-glucose 6-phosphate(2-) <-> phosphate + alpha-D-glucose | intracellular | 3.1.3.9 | HPPN120_05345 | -
UDP-glucose 4-epimerase | UDP-D-glucose(2-) <-> UDP-alpha-D-galactose | intracellular | 5.1.3.2 | HPPN120_05295 | -

Subsystem: Galactose metabolism